L-valine biosynthesis in an organism or community that the file does not name
Subsystem of SRR22360824_bin.10 (ParkinsonLab/Chicken_microbiome), a genome-scale metabolic model of an organism or community that the file does not name. It holds 7 reactions and 2 genes.

reaction | equation | compartment | EC | gene rule | PMID
L-Leucine:2-oxoglutarate aminotransferase | 2-Oxoglutarate + L-Leucine ⇌ L-Glutamate + 4MOP | cytosol | 2.6.1.42 | k141_15568_4039_5079 | -
L-Valine:2-oxoglutarate aminotransferase | 2-Oxoglutarate + L-Valine ⇌ L-Glutamate + 3-Methyl-2-oxobutanoate | cytosol | 2.6.1.42 | k141_15568_4039_5079 | -
L-Isoleucine:2-oxoglutarate aminotransferase | 2-Oxoglutarate + L-Isoleucine ⇌ L-Glutamate + 3MOP | cytosol | 2.6.1.42 | k141_15568_4039_5079 | -
2,3-Dihydroxy-3-methylbutanoate hydro-lyase | 2,3-Dihydroxy-isovalerate → H2O + 3-Methyl-2-oxobutanoate | cytosol | 4.2.1.9 | k141_176568_6857_8251 | -
(R)-2,3-Dihydroxy-3-methylpentanoate hydro-lyase | 2,3-Dihydroxy-3-methylvalerate → H2O + 3MOP | cytosol | 4.2.1.9 | k141_176568_6857_8251 | -
dihydroxy-acid dehydratase (2,3-dihydroxy-3-methylpentanoate) | 2,3-Dihydroxy-3-methylvalerate → H2O + (R)-2-Oxo-3-methylpentanoate | cytosol | 4.2.1.9 | k141_176568_6857_8251 | -
(R)-2,3-Dihydroxy-3-methylbutanoate hydro-lyase | (2R)-2,3-dihydroxy-3-methylbutanoate → H2O + 3-Methyl-2-oxobutanoate | cytosol | 4.2.1.9 | k141_176568_6857_8251 | -

Genes: k141_15568_4039_5079, k141_176568_6857_8251